Pathway: Nitrogen metabolism - Acinetobacter sp. C26M
KEGG pathway accz00910
Organism: Acinetobacter sp. C26M
Projected from a reference pathway through KEGG orthologs, so not all of it need apply to this organism.
Only part of this genome's gene assignments is listed here.
Class: Metabolism > Energy metabolism

The biological process of the nitrogen cycle is a complex interplay among different microorganisms catalyzing different reactions, where nitrogen is found in various oxidation states ranging from +5 in nitrate to -3 in ammonia. The core nitrogen cycle involves four reduction pathways and two oxidation pathways. Nitrogen fixation is the process of reducing atmospheric molecular nitrogen to ammonia, a biologically useful reduced form incorporated into amino acids and other vital compounds. The ability of fixing atmospheric nitrogen by the nitrogenase enzyme complex is present in restricted prokaryotes (diazotrophs). The other reduction pathways are assimilatory nitrate reduction and dissimilatory nitrate reduction both for conversion to ammonia, and denitrification. Denitrification is a respiration in which nitrate or nitrite is reduced as a terminal electron acceptor under low oxygen or anoxic conditions, producing gaseous nitrogen compounds (N2, NO and N2O) to the atmosphere. The two oxidation pathways are nitrification and anaerobic ammonium oxidation (anammox). Nitrification is the oxidation of ammonia (NH3) with oxygen into nitrite followed by the oxidation of nitrite into nitrate. The first step is performed by ammonia-oxidizing microorganisms (e.g., Nitrosomonas and Nitrosococcus) and the second step by nitrite-oxidizing microorganisms (e.g., Nitrobacter). Anammox is a biochemical process of oxidizing ammonium (NH4+) into dinitrogen gas (N2) using nitrite as an electron acceptor. It occurs in the anammoxosome, a membrane bound compartment inside the cytoplasm, of anammox bacteria (e.g., Planctomycetes).

Reactions
  Nitrate <=> Nitrite. Nitrite + Acceptor + H2O <=> Nitrate + Reduced acceptor (R00798, EC 1.7.99.-). Catalysed by assimilatory nitrate reductase catalytic subunit: NDN11_10080.
  L-Glutamate <=> Ammonia. L-Glutamate + NADP+ + H2O <=> 2-Oxoglutarate + Ammonia + NADPH + H+ (R00248, EC 1.4.1.13, 1.4.1.4). Catalysed by glutamate dehydrogenase (NADP+): gdhA (NDN11_12970); glutamate synthase (NADPH) large chain: gltB (NDN11_01450).
  L-Glutamine => L-Glutamate. 2 L-Glutamate + NADP+ <=> L-Glutamine + 2-Oxoglutarate + NADPH + H+ (R00114, EC 1.4.1.13). Catalysed by glutamate synthase (NADPH) large chain: gltB.
